One subsystem of 1262961.0 (lanl/friendlyNets), a genome-scale metabolic model of Ruminococcus sp. CAG:563: 14 reactions and 11 genes.
The model file names no subsystems; reactions are grouped by the subsystem or pathway that their identifiers have in BiGG, VMH, KEGG or MetaCyc, so a group may be only a fragment of its pathway.

1. L-aspartate-4-semialdehyde hydro-lyase [adding pyruvate and cyclizing; (2S,4S)-4-hydroxy-2,3,4,5-tetrahydrodipicolinate-forming], EC 4.3.3.7
   Pyruvate + L-Aspartate4-semialdehyde <-> (2S,4S)-4-Hydroxy-2,3,4,5-tetrahydrodipicolinate + H2O + H+  (cytosol)
   Genes: CDA88729.1 or CDA90747.1

2. 2,3,4,5-tetrahydrodipicolinate:NADP+ 4-oxidoreductase
   H2O + NADP + tetrahydrodipicolinate <-> NADPH + H+ + (2S,4S)-4-Hydroxy-2,3,4,5-tetrahydrodipicolinate  (cytosol)
   Genes: CDA88728.1

3. 2,3,4,5-tetrahydrodipicolinate:NAD+ 4-oxidoreductase, EC 1.17.1.8
   H2O + NAD + tetrahydrodipicolinate <-> NADH + H+ + (2S,4S)-4-Hydroxy-2,3,4,5-tetrahydrodipicolinate  (cytosol)
   Genes: CDA88728.1

4. LL-2,6-Diaminoheptanedioate 2-epimerase, EC 5.1.1.7
   LL-2,6-Diaminopimelate <-> meso-2,6-Diaminopimelate  (cytosol)
   Genes: CDA90692.1

5. UDP-N-acetylmuramoyl-L-alanyl-D-glutamate:(L)-meso-2,6-diaminoheptanedioate gamma-ligase (ADP-forming), EC 6.3.2.13
   UDP-N-acetylmuramoyl-L-alanyl-D-glutamate + ATP + meso-2,6-Diaminopimelate -> UDP-N-acetylmuramoyl-L-alanyl-D-gamma-glutamyl-meso-2-6-diaminopimelate + ADP + Phosphate + H+  (cytosol)
   Genes: CDA91213.1 or CDA91967.1

6. UDP-N-acetylmuramoyl-L-alanyl-D-glutamyl-meso-2,6-diaminoheptanedioate:D-alanyl-D-alanine ligase(ADP-forming), EC 6.3.2.10, 6.3.2.15
   ATP + Ala-Ala + UDP-N-acetylmuramoyl-L-alanyl-D-gamma-glutamyl-meso-2-6-diaminopimelate -> ADP + Phosphate + H+ + UDP-N-acetylmuramoyl-L-alanyl-D-glutamyl-6-carboxy-L-lysyl-D-alanyl- D-alanine  (cytosol)
   Genes: CDA91968.1

7. meso-2,6-diaminoheptanedioate:NADP+ oxidoreductase (deaminating), EC 1.4.1.16
   H2O + NADP + meso-2,6-Diaminopimelate <-> L-2-Amino-6-oxopimelate + NADPH + NH3 + H+  (cytosol)
   Genes: CDA88727.1

8. rxn03012, EC 3.5.99.-
   L-2-Amino-6-oxopimelate -> H2O + H+ + tetrahydrodipicolinate  (cytosol)

9. 2,3,4,5-Tetrahydrodipicolinate:NADP+ oxidoreductase, EC 1.3.1.26
   NADP + tetrahydrodipicolinate <-> NADPH + H+ + Dihydrodipicolinate  (cytosol)
   Genes: CDA88728.1

10. Acetyl-CoA:L-2,3,4,5-tetrahydrodipicolinate N2-acetyltransferase, EC 2.3.1.89
   H2O + Acetyl-CoA + tetrahydrodipicolinate -> CoA + L-2-Acetamido-6-oxopimelate  (cytosol)

11. Acetyl-L,L-diaminopimelate aminotransferase, EC 2.6.1.-
   L-2-Acetamido-6-oxopimelate + L-Glutamate -> N-acetyl-LL-2,6-diaminopimelate + 2-Oxoglutarate  (cytosol)

12. LL-2,6-diaminoheptanedioate:2-oxoglutarate aminotransferase, EC 2.6.1.83
   2-Oxoglutarate + LL-2,6-Diaminopimelate -> tetrahydrodipicolinate + H2O + L-Glutamate + H+  (cytosol)
   Genes: CDA90688.1

13. N6-Acetyl-LL-2,6-diaminoheptanedioate amidohydrolase, EC 3.5.1.47
   H2O + N-acetyl-LL-2,6-diaminopimelate -> Acetate + LL-2,6-Diaminopimelate  (cytosol)

14. meso-2,6-diaminoheptanedioate carboxy-lyase (L-lysine-forming), EC 4.1.1.20
   H+ + meso-2,6-Diaminopimelate -> L-Lysine + CO2  (cytosol)
   Genes: CDA89146.1 or CDA88726.1

Subsystem: Lysine biosynthesis